Pyrimidine metabolism - Yersinia pestis Harbin 35 (biovar Medievalis)
KEGG pathway yph00240
Organism: Yersinia pestis Harbin 35 (biovar Medievalis) (Prokaryotes > Bacteria > Enterobacteria > Yersinia)
The steps and any description are KEGG's general ones. This genome's genes are matched to them by orthology.
Class: Metabolism > Nucleotide metabolism

[De novo pyrimidine biosynthesis, glutamine (+ PRPP) => UMP (module M00051, complete in this genome)]
(1) L-Glutamine => Carbamoyl phosphate. 2 ATP + L-Glutamine + HCO3- + H2O <=> 2 ADP + Orthophosphate + L-Glutamate + Carbamoyl phosphate (R00575, EC 6.3.5.5). Catalysed by carbamoyl-phosphate synthase large subunit: carB (YPC_4104); carbamoyl-phosphate synthase small subunit: carA (YPC_4105).
(2) Carbamoyl phosphate => N-Carbamoyl-L-aspartate. Carbamoyl phosphate + L-Aspartate <=> Orthophosphate + N-Carbamoyl-L-aspartate (R01397, EC 2.1.3.2). Catalysed by aspartate carbamoyltransferase catalytic subunit: pyrB (YPC_4302); aspartate carbamoyltransferase regulatory subunit: pyrI (YPC_4303).
(3) N-Carbamoyl-L-aspartate <=> (S)-Dihydroorotate. (S)-Dihydroorotate + H2O <=> N-Carbamoyl-L-aspartate (R01993, EC 3.5.2.3). Catalysed by dihydroorotase: pyrC (YPC_1685).
(4) (S)-Dihydroorotate <=> Orotate. (S)-Dihydroorotate + Quinone <=> Orotate + Hydroquinone (R01868, EC 1.3.5.2). Catalysed by dihydroorotate dehydrogenase: pyrD (YPC_2747).
(5) Orotate + 5-Phospho-alpha-D-ribose 1-diphosphate <=> Orotidine 5'-phosphate. Orotidine 5'-phosphate + Diphosphate <=> Orotate + 5-Phospho-alpha-D-ribose 1-diphosphate (R01870, EC 2.4.2.10). Catalysed by orotate phosphoribosyltransferase: pyrE (YPC_0205).
(6) Orotidine 5'-phosphate => UMP. Orotidine 5'-phosphate <=> UMP + CO2 (R00965, EC 4.1.1.23). Catalysed by orotidine-5'-phosphate decarboxylase: pyrF (YPC_1857).

[Pyrimidine deoxyribonucleotide biosynthesis, UDP => dTTP (module M00938, complete in this genome)]
(1) UDP => dUDP. dUDP + Thioredoxin disulfide + H2O <=> Thioredoxin + UDP (R02018, EC 1.17.4.1). Catalysed by ribonucleoside-diphosphate reductase alpha chain: nrdE (YPC_3210), nrdA (YPC_2995); ribonucleoside-diphosphate reductase beta chain: nrdB (YPC_2996), nrdF (YPC_3211).
(2) dUDP <=> dUTP. ATP + dUDP <=> ADP + dUTP (R02331, EC 2.7.4.6). Catalysed by nucleoside-diphosphate kinase: ndk (YPC_3073).
(3) dUTP => dUMP. dUTP + H2O <=> dUMP + Diphosphate (R02100, EC 3.6.1.23). Catalysed by dUTP diphosphatase: dut (YPC_0207).
(4) dUMP => dTMP. dUMP + 5,10-Methylenetetrahydrofolate <=> Dihydrofolate + dTMP (R02101, EC 2.1.1.45). Catalysed by thymidylate synthase: thyA (YPC_1044).
(5) dTMP => dTDP. ATP + dTMP <=> ADP + dTDP (R02094, EC 2.7.4.9). Catalysed by dTMP kinase: tmk (YPC_1704).
(6) dTDP <=> dTTP. ATP + dTDP <=> ADP + dTTP (R02093, EC 2.7.4.6). Catalysed by nucleoside-diphosphate kinase: ndk.

[Pyrimidine ribonucleotide biosynthesis, UMP => UDP/UTP,CDP/CTP (module M00052, complete in this genome)]
(1) UMP <=> UDP. ATP + UMP <=> ADP + UDP (R00158, EC 2.7.4.22). Catalysed by uridylate kinase: pyrH (YPC_1085).
(2) UDP <=> UTP. ATP + UDP <=> ADP + UTP (R00156, EC 2.7.4.6). Catalysed by nucleoside-diphosphate kinase: ndk.
(3) UTP => CTP. ATP + UTP + Ammonia <=> ADP + Orthophosphate + CTP (R00571, EC 6.3.4.2). Catalysed by CTP synthase: pyrG (YPC_3701). Alternatively: ATP + UTP + L-Glutamine + H2O <=> ADP + Orthophosphate + CTP + L-Glutamate (R00573, EC 6.3.4.2). Catalysed by CTP synthase: pyrG.
(4) CTP <=> CDP. ATP + CDP <=> ADP + CTP (R00570, EC 2.7.4.6). Catalysed by nucleoside-diphosphate kinase: ndk.

[Deoxyribonucleotide biosynthesis, ADP/GDP/CDP/UDP => dATP/dGTP/dCTP/dUTP (module M00053, complete in this genome)]
(1) ADP => dADP. dADP + Thioredoxin disulfide + H2O <=> Thioredoxin + ADP (R02017, EC 1.17.4.1). Catalysed by ribonucleoside-diphosphate reductase alpha chain: nrdE, nrdA; ribonucleoside-diphosphate reductase beta chain: nrdB, nrdF.
(2) dADP => dATP. ATP + dADP <=> ADP + dATP (R01137, EC 2.7.4.6). Catalysed by nucleoside-diphosphate kinase: ndk.
(3) New starting compound: GDP => dGDP. dGDP + Thioredoxin disulfide + H2O <=> GDP + Thioredoxin (R02019, EC 1.17.4.1). Catalysed by ribonucleoside-diphosphate reductase alpha chain: nrdE, nrdA; ribonucleoside-diphosphate reductase beta chain: nrdB, nrdF.
(4) dGDP => dGTP. ATP + dGDP <=> ADP + dGTP (R01857, EC 2.7.4.6). Catalysed by nucleoside-diphosphate kinase: ndk.
(5) New starting compound: CDP => dCDP. dCDP + Thioredoxin disulfide + H2O <=> Thioredoxin + CDP (R02024, EC 1.17.4.1). Catalysed by ribonucleoside-diphosphate reductase alpha chain: nrdE, nrdA; ribonucleoside-diphosphate reductase beta chain: nrdB, nrdF.
(6) dCDP <=> dCTP. ATP + dCDP <=> ADP + dCTP (R02326, EC 2.7.4.6). Catalysed by nucleoside-diphosphate kinase: ndk.
(7) New starting compound: UDP => dUDP. Reaction R02018 (nrdE, nrdA, nrdB, nrdF), as in step 1 of module M00938.
(8) dUDP <=> dUTP. Reaction R02331 (ndk), as in step 2 of module M00938.

[Further reactions]
Uracil => UMP. UMP + Diphosphate <=> Uracil + 5-Phospho-alpha-D-ribose 1-diphosphate (R00966, EC 2.4.2.9). Catalysed by uracil phosphoribosyltransferase: upp (YPC_1296).
UMP => Uridine. UMP + H2O <=> Uridine + Orthophosphate (R00963, EC 3.1.3.5, 3.1.3.-). Catalysed by 5'-nucleotidase: nagD (YPC_3242); 5'/3'-nucleotidase: surE (YPC_3677); pyrimidine 5'-nucleotidase: YPC_1920.
Uridine => UMP. ATP + Uridine <=> ADP + UMP (R00964, EC 2.7.1.48). Catalysed by uridine kinase: udk (YPC_2628).
UMP => Uracil. UMP + H2O <=> Uracil + D-Ribose 5-phosphate (R12955, EC 3.2.2.10). Catalysed by pyrimidine/purine-5'-nucleotide nucleosidase: ygdH (YPC_1067).
Uridine => UMP. UTP + Uridine <=> UDP + UMP (R00967). Catalysed by uridine kinase: udk.
Uridine => UMP. GTP + Uridine <=> GDP + UMP (R00968, EC 2.7.1.48). Catalysed by uridine kinase: udk.
Uridine => UMP. ITP + Uridine <=> IDP + UMP (R00970). Catalysed by uridine kinase: udk.
Uridine <=> Uracil. Uridine + Orthophosphate <=> Uracil + alpha-D-Ribose 1-phosphate (R01876, EC 2.4.2.2, 2.4.2.3). Catalysed by uridine phosphorylase: udp (YPC_0453); purine/pyrimidine-nucleoside phosphorylase: yaiE (YPC_3499).
Uridine => UMP. dGTP + Uridine <=> dGDP + UMP (R01880). Catalysed by uridine kinase: udk.
Uridine => UMP. dTTP + Uridine <=> dTDP + UMP (R02097). Catalysed by uridine kinase: udk.
Uridine => UMP. dCTP + Uridine <=> dCDP + UMP (R02327). Catalysed by uridine kinase: udk.
Uridine => UMP. dUTP + Uridine <=> dUDP + UMP (R02332). Catalysed by uridine kinase: udk.
dUMP => dUDP. ATP + dUMP <=> ADP + dUDP (R02098, EC 2.7.4.9). Catalysed by dTMP kinase: tmk.
dUMP => Deoxyuridine. dUMP + H2O <=> Deoxyuridine + Orthophosphate (R02102, EC 3.1.3.5, 3.1.3.89, 3.1.3.-). Catalysed by 5'-nucleotidase: nagD; 5'/3'-nucleotidase: surE; 5'-deoxynucleotidase: yfbR (YPC_1554); pyrimidine 5'-nucleotidase: YPC_1920.
Deoxyuridine => dUMP. ATP + Deoxyuridine <=> ADP + dUMP (R02099, EC 2.7.1.21). Catalysed by thymidine kinase: tdk (YPC_2131).
Deoxyuridine <=> Uracil. Deoxyuridine + Orthophosphate <=> Uracil + 2-Deoxy-D-ribose 1-phosphate (R02484, EC 2.4.2.3). Catalysed by uridine phosphorylase: udp.
dTMP => Thymidine. dTMP + H2O <=> Thymidine + Orthophosphate (R01569, EC 3.1.3.5, 3.1.3.89, 3.1.3.-). Catalysed by 5'-nucleotidase: nagD; 5'/3'-nucleotidase: surE; 5'-deoxynucleotidase: yfbR; pyrimidine 5'-nucleotidase: YPC_1920.
Thymidine => dTMP. ATP + Thymidine <=> ADP + dTMP (R01567, EC 2.7.1.21). Catalysed by thymidine kinase: tdk.
dTMP => Thymine. dTMP + H2O <=> Thymine + 2-Deoxy-D-ribose 1-phosphate (R12956, EC 3.2.2.10). Catalysed by pyrimidine/purine-5'-nucleotide nucleosidase: ygdH.
Thymidine <=> Thymine + 2-Deoxy-D-ribose 1-phosphate. Thymidine + Orthophosphate <=> Thymine + 2-Deoxy-D-ribose 1-phosphate (R01570, EC 2.4.2.2). Catalysed by purine/pyrimidine-nucleoside phosphorylase: yaiE.
dTTP => dTMP. dTTP + H2O <=> dTMP + Diphosphate (R11323, EC 3.6.1.9, 3.6.1.-). Catalysed by nucleoside triphosphate diphosphatase: mazG (YPC_3702); nucleoside triphosphate pyrophosphatase: yhdE (YPC_4339).
UTP => UMP. UTP + H2O <=> UMP + Diphosphate (R00662, EC 3.6.1.9, 3.6.1.-). Catalysed by nucleoside triphosphate diphosphatase: mazG; nucleoside triphosphate pyrophosphatase: yhdE; UTP pyrophosphatase: YPC_3994.
UTP => dUTP. dUTP + Thioredoxin disulfide + H2O <=> UTP + Thioredoxin (R02023, EC 1.17.4.2). Catalysed by ribonucleoside-triphosphate reductase (thioredoxin): nrdD (YPC_3791).
UTP => dUTP. UTP + Formate <=> dUTP + CO2 + H2O (R11635, EC 1.1.98.6). Catalysed by ribonucleoside-triphosphate reductase (formate): nrdD.
CTP => CMP. CTP + H2O <=> CMP + Diphosphate (R00515, EC 3.6.1.65, 3.6.1.9, 3.6.1.-). Catalysed by nucleoside triphosphate diphosphatase: mazG; nucleoside triphosphate pyrophosphatase: yhdE; (d)CTP diphosphatase: nudG (YPC_2144).
CMP => Cytosine. CMP + H2O <=> Cytosine + D-Ribose 5-phosphate (R00510, EC 3.2.2.10). Catalysed by pyrimidine/purine-5'-nucleotide nucleosidase: ygdH.
Cytosine => Uracil. Cytosine + H2O <=> Uracil + Ammonia (R00974, EC 3.5.4.1). Catalysed by cytosine/creatinine deaminase: codA (YPC_0100).
Cytosine <=> Cytidine. Cytidine + Orthophosphate <=> Cytosine + alpha-D-Ribose 1-phosphate (R02296, EC 2.4.2.2). Catalysed by purine/pyrimidine-nucleoside phosphorylase: yaiE.
Cytidine => CMP. ATP + Cytidine <=> ADP + CMP (R00513, EC 2.7.1.48). Catalysed by uridine kinase: udk.
CMP => Cytidine. CMP + H2O <=> Cytidine + Orthophosphate (R00511, EC 3.1.3.5, 3.1.3.-). Catalysed by 5'-nucleotidase: nagD; 5'/3'-nucleotidase: surE; pyrimidine 5'-nucleotidase: YPC_1920.
Cytidine => CMP. UTP + Cytidine <=> UDP + CMP (R00516). Catalysed by uridine kinase: udk.
CMP <=> CDP. ATP + CMP <=> ADP + CDP (R00512, EC 2.7.4.25). Catalysed by CMP/dCMP kinase: cmk (YPC_2780).
dCTP => dCMP. dCTP + H2O <=> dCMP + Diphosphate (R01668, EC 3.6.1.65). Catalysed by (d)CTP diphosphatase: nudG.
dCMP => Deoxycytidine. dCMP + H2O <=> Deoxycytidine + Orthophosphate (R01664, EC 3.1.3.5, 3.1.3.89, 3.1.3.-). Catalysed by 5'-nucleotidase: nagD; 5'/3'-nucleotidase: surE; 5'-deoxynucleotidase: yfbR; pyrimidine 5'-nucleotidase: YPC_1920.
dCMP <=> dCDP. ATP + dCMP <=> ADP + dCDP (R01665, EC 2.7.4.25). Catalysed by CMP/dCMP kinase: cmk.
2'-Deoxy-5-hydroxymethylcytidine-5'-diphosphate => 2'-Deoxy-5-hydroxymethylcytidine-5'-triphosphate. 2'-Deoxy-5-hydroxymethylcytidine-5'-diphosphate + ATP <=> 2'-Deoxy-5-hydroxymethylcytidine-5'-triphosphate + ADP (R00139, EC 2.7.4.6). Catalysed by nucleoside-diphosphate kinase: ndk.
Deoxycytidine => Deoxyuridine. Deoxycytidine + H2O <=> Deoxyuridine + Ammonia (R02485, EC 3.5.4.5). Catalysed by cytidine deaminase: cdd (YPC_2641).
dCTP => dUTP. dCTP + H2O <=> dUTP + Ammonia (R02325, EC 3.5.4.13). Catalysed by dCTP deaminase: dcd (YPC_2627).
Cytidine => CMP. GTP + Cytidine <=> GDP + CMP (R00517, EC 2.7.1.48). Catalysed by uridine kinase: udk.
Cytidine => CMP. dATP + Cytidine <=> dADP + CMP (R01548). Catalysed by uridine kinase: udk.
Cytidine => Uridine. Cytidine + H2O <=> Uridine + Ammonia (R01878, EC 3.5.4.5). Catalysed by cytidine deaminase: cdd.
Cytidine => CMP. dGTP + Cytidine <=> dGDP + CMP (R02091). Catalysed by uridine kinase: udk.
Cytidine => CMP. dCTP + Cytidine <=> dCDP + CMP (R02371). Catalysed by uridine kinase: udk.
Cytidine => CMP. dUTP + Cytidine <=> dUDP + CMP (R02372). Catalysed by uridine kinase: udk.
CTP => dCTP. dCTP + Thioredoxin disulfide + H2O <=> CTP + Thioredoxin (R02022, EC 1.17.4.2). Catalysed by ribonucleoside-triphosphate reductase (thioredoxin): nrdD.
CTP => dCTP. CTP + Formate <=> dCTP + CO2 + H2O (R11636, EC 1.1.98.6). Catalysed by ribonucleoside-triphosphate reductase (formate): nrdD.
5-Methylcytosine => Thymine. 5-Methylcytosine + H2O <=> Thymine + Ammonia (R01411, EC 3.5.4.1). Catalysed by cytosine/creatinine deaminase: codA.
2',3'-Cyclic UMP => 3'-UMP. 2',3'-Cyclic UMP + H2O <=> 3'-UMP (R03538, EC 3.1.4.16). Catalysed by 2',3'-cyclic-nucleotide 2'-phosphodiesterase / 3'-nucleotidase: cpdB (YPC_0598).
3'-UMP => Uridine. 3'-UMP + H2O <=> Uridine + Orthophosphate (R01877, EC 3.1.3.6). Catalysed by 2',3'-cyclic-nucleotide 2'-phosphodiesterase / 3'-nucleotidase: cpdB; 5'/3'-nucleotidase: surE.
2',3'-Cyclic CMP => 3'-CMP. 2',3'-Cyclic CMP + H2O <=> 3'-CMP (R03929, EC 3.1.4.16). Catalysed by 2',3'-cyclic-nucleotide 2'-phosphodiesterase / 3'-nucleotidase: cpdB.
3'-CMP => Cytidine. 3'-CMP + H2O <=> Cytidine + Orthophosphate (R02370, EC 3.1.3.6). Catalysed by 2',3'-cyclic-nucleotide 2'-phosphodiesterase / 3'-nucleotidase: cpdB; 5'/3'-nucleotidase: surE.

[Modules complete in this genome]
De novo pyrimidine biosynthesis, glutamine (+ PRPP) => UMP (M00051)
Pyrimidine ribonucleotide biosynthesis, UMP => UDP/UTP,CDP/CTP (M00052)
Deoxyribonucleotide biosynthesis, ADP/GDP/CDP/UDP => dATP/dGTP/dCTP/dUTP (M00053)
Pyrimidine deoxyribonucleotide biosynthesis, UDP => dTTP (M00938)
